Pathway: Metabolic pathways - Neoundibacterium parvum (part 5 of 8)
KEGG pathway upv01100
Organism: Neoundibacterium parvum (Prokaryotes > Bacteria > Betaproteobacteria > Neoundibacterium)
Genes are placed on KEGG's reference pathway by orthology. The organism may not use every step.

## De novo pyrimidine biosynthesis, glutamine (+ PRPP) => UMP (module M00051, partly present)
4) (S)-Dihydroorotate <=> Orotate. (S)-Dihydroorotate + Quinone <=> Orotate + Hydroquinone (R01868, EC 1.3.5.2). Catalysed by dihydroorotate dehydrogenase: EJN92_03065.
5) Orotate + 5-Phospho-alpha-D-ribose 1-diphosphate <=> Orotidine 5'-phosphate. Orotidine 5'-phosphate + Diphosphate <=> Orotate + 5-Phospho-alpha-D-ribose 1-diphosphate (R01870, EC 2.4.2.10). Catalysed by orotate phosphoribosyltransferase: EJN92_06690.
6) Orotidine 5'-phosphate <=> UMP. Orotidine 5'-phosphate <=> UMP + CO2 (R00965, EC 4.1.1.23). Catalysed by orotidine-5'-phosphate decarboxylase: pyrF (EJN92_16840).

## Leucine degradation, leucine => acetoacetate + acetyl-CoA (module M00036, partly present)
1) L-Leucine <=> 4-Methyl-2-oxopentanoate. L-Leucine + 2-Oxoglutarate <=> 4-Methyl-2-oxopentanoate + L-Glutamate (R01090, EC 2.6.1.42). Catalysed by branched-chain amino acid aminotransferase: EJN92_01745.
2) 4-Methyl-2-oxopentanoate + Enzyme N6-(lipoyl)lysine => [Dihydrolipoyllysine-residue (2-methylpropanoyl)transferase] S-(3-methylbutanoyl)dihydrolipoyllysine. Reaction R07601 then R07602. No gene is listed for this step.
3) [Dihydrolipoyllysine-residue (2-methylpropanoyl)transferase] S-(3-methylbutanoyl)dihydrolipoyllysine <=> 3-Methylbutanoyl-CoA + Enzyme N6-(dihydrolipoyl)lysine. Reaction R04097. No gene is listed for this step.
4) Enzyme N6-(dihydrolipoyl)lysine <=> Enzyme N6-(lipoyl)lysine. Reaction R07618 (lpdA), as in step 6 of module M00009.
5) From the product of step 3: 3-Methylbutanoyl-CoA <=> 3-Methylcrotonyl-CoA. 3-Methylbutanoyl-CoA + FAD <=> 3-Methylcrotonyl-CoA + FADH2 (R04095, EC 1.3.8.4, 1.3.8.7). Catalysed by acyl-CoA dehydrogenase: EJN92_15395; isovaleryl-CoA dehydrogenase: EJN92_08320.
6) 3-Methylcrotonyl-CoA <=> 3-Methylglutaconyl-CoA. ATP + 3-Methylcrotonyl-CoA + HCO3- <=> ADP + Orthophosphate + 3-Methylglutaconyl-CoA (R04138, EC 6.4.1.4). Catalysed by 3-methylcrotonyl-CoA carboxylase alpha subunit: EJN92_08245; 3-methylcrotonyl-CoA carboxylase beta subunit: EJN92_08280.
7) 3-Methylglutaconyl-CoA <=> (S)-3-Hydroxy-3-methylglutaryl-CoA. (S)-3-Hydroxy-3-methylglutaryl-CoA <=> 3-Methylglutaconyl-CoA + H2O (R02085, EC 4.2.1.18). Catalysed by methylglutaconyl-CoA hydratase: EJN92_08270.
8) (S)-3-Hydroxy-3-methylglutaryl-CoA <=> Acetoacetate. (S)-3-Hydroxy-3-methylglutaryl-CoA <=> Acetyl-CoA + Acetoacetate (R01360, EC 4.1.3.4). Catalysed by hydroxymethylglutaryl-CoA lyase: EJN92_08240.

## NAD biosynthesis, tryptophan => quinolinate => NAD (module M00912, partly present)
1) L-Tryptophan <=> L-Formylkynurenine. L-Tryptophan + Oxygen <=> L-Formylkynurenine (R00678, EC 1.13.11.11). Catalysed by tryptophan 2,3-dioxygenase: kynA (EJN92_13185).
2) L-Formylkynurenine <=> L-Kynurenine. L-Formylkynurenine + H2O <=> Formate + L-Kynurenine (R01959, EC 3.5.1.9). Catalysed by arylformamidase: EJN92_21055; arylformamidase: kynB (EJN92_13195).
3) L-Kynurenine <=> 3-Hydroxy-L-kynurenine. Reaction R01960. No gene is listed for this step.
4) 3-Hydroxy-L-kynurenine <=> 3-Hydroxyanthranilate. 3-Hydroxy-L-kynurenine + H2O <=> 3-Hydroxyanthranilate + L-Alanine (R02668, EC 3.7.1.3). Catalysed by kynureninase: kynU (EJN92_13190).
5) 3-Hydroxyanthranilate <=> 2-Amino-3-carboxymuconate semialdehyde. Reaction R02665. No gene is listed for this step.
6) 2-Amino-3-carboxymuconate semialdehyde <=> Quinolinate. Quinolinate + H2O <=> 2-Amino-3-carboxymuconate semialdehyde (R04293). Non-enzymatic.
7) Quinolinate <=> Nicotinate D-ribonucleotide. Reaction R03348 (EJN92_16325), as in step 3 of module M00115.
8) Nicotinate D-ribonucleotide <=> Deamino-NAD+. Reaction R03005 (EJN92_03705), as in step 4 of module M00115.
9) Deamino-NAD+ <=> NAD+. Reaction R00257 (EJN92_18370), as in step 5 of module M00115.

## Thiamine biosynthesis, prokaryotes, AIR (+ DXP/tyrosine) => TMP/TPP (module M00127, partly present)
1) Sulfur-carrier protein <=> Adenylyl-[sulfur-carrier protein]. Reaction R07459. No gene is listed for this step.
2) Adenylyl-[sulfur-carrier protein] <=> Thiocarboxy-[sulfur-carrier protein]. Reaction R07461. No gene is listed for this step.
3) New starting compound: L-Tyrosine <=> Iminoglycine. Reaction R10246. No gene is listed for this step.
4) 1-Deoxy-D-xylulose 5-phosphate + Iminoglycine + Thiocarboxy-[sulfur-carrier protein] <=> 2-[(2R,5Z)-2-Carboxy-4-methylthiazol-5(2H)-ylidene]ethyl phosphate. 1-Deoxy-D-xylulose 5-phosphate + Iminoglycine + Thiocarboxy-[sulfur-carrier protein] <=> 2-[(2R,5Z)-2-Carboxy-4-methylthiazol-5(2H)-ylidene]ethyl phosphate + Sulfur-carrier protein + 2 H2O (R10247, EC 2.8.1.10). Catalysed by thiazole synthase: EJN92_04745.
5) 2-[(2R,5Z)-2-Carboxy-4-methylthiazol-5(2H)-ylidene]ethyl phosphate <=> 2-(2-Carboxy-4-methylthiazol-5-yl)ethyl phosphate. Reaction R09977. No gene is listed for this step.
6) New starting compound: Aminoimidazole ribotide <=> 4-Amino-2-methyl-5-(phosphooxymethyl)pyrimidine. Aminoimidazole ribotide + S-Adenosyl-L-methionine <=> 4-Amino-2-methyl-5-(phosphooxymethyl)pyrimidine + 5'-Deoxyadenosine + L-Methionine + Formate + CO (R03472, EC 4.1.99.17). Catalysed by phosphomethylpyrimidine synthase: thiC (EJN92_04755).
7) 4-Amino-2-methyl-5-(phosphooxymethyl)pyrimidine <=> 4-Amino-5-hydroxymethyl-2-methylpyrimidine diphosphate. ATP + 4-Amino-2-methyl-5-(phosphooxymethyl)pyrimidine <=> ADP + 4-Amino-5-hydroxymethyl-2-methylpyrimidine diphosphate (R04509, EC 2.7.4.7). Catalysed by hydroxymethylpyrimidine/phosphomethylpyrimidine kinase: EJN92_04740, EJN92_14655.
8) 4-Amino-5-hydroxymethyl-2-methylpyrimidine diphosphate + 2-(2-Carboxy-4-methylthiazol-5-yl)ethyl phosphate <=> Thiamin monophosphate. 4-Amino-5-hydroxymethyl-2-methylpyrimidine diphosphate + 2-(2-Carboxy-4-methylthiazol-5-yl)ethyl phosphate <=> Thiamin monophosphate + Diphosphate + CO2 (R10712, EC 2.5.1.3). Catalysed by thiamine-phosphate pyrophosphorylase: EJN92_04735.
9) Thiamin monophosphate <=> Thiamin diphosphate. ATP + Thiamin monophosphate <=> ADP + Thiamin diphosphate (R00617, EC 2.7.4.16). Catalysed by thiamine-monophosphate kinase: thiL (EJN92_16865).

## Pyridoxal phosphate biosynthesis, erythrose-4P => pyridoxal-P (module M00124, partly present)
1) D-Erythrose 4-phosphate <=> 4-Phospho-D-erythronate. Reaction R01825. No gene is listed for this step.
2) 4-Phospho-D-erythronate <=> 2-Oxo-3-hydroxy-4-phosphobutanoate. Reaction R04210. No gene is listed for this step.
3) 2-Oxo-3-hydroxy-4-phosphobutanoate <=> O-Phospho-4-hydroxy-L-threonine. O-Phospho-4-hydroxy-L-threonine + 2-Oxoglutarate <=> 2-Oxo-3-hydroxy-4-phosphobutanoate + L-Glutamate (R05085, EC 2.6.1.52). Catalysed by phosphoserine aminotransferase: serC.
4) O-Phospho-4-hydroxy-L-threonine <=> 2-Amino-3-oxo-4-phosphonooxybutyrate. O-Phospho-4-hydroxy-L-threonine + NAD+ <=> 2-Amino-3-oxo-4-phosphonooxybutyrate + NADH + H+ (R05681, EC 1.1.1.262). Catalysed by 4-hydroxythreonine-4-phosphate dehydrogenase: pdxA (EJN92_13690).
5) 2-Amino-3-oxo-4-phosphonooxybutyrate <=> 3-Amino-2-oxopropyl phosphate. 2-Amino-3-oxo-4-phosphonooxybutyrate <=> 3-Amino-2-oxopropyl phosphate + CO2 (R07406, EC 1.1.1.262). Catalysed by 4-hydroxythreonine-4-phosphate dehydrogenase: pdxA.
6) 3-Amino-2-oxopropyl phosphate <=> Pyridoxine phosphate. 3-Amino-2-oxopropyl phosphate + 1-Deoxy-D-xylulose 5-phosphate <=> Pyridoxine phosphate + Orthophosphate + 2 H2O (R05838, EC 2.6.99.2). Catalysed by pyridoxine 5-phosphate synthase: EJN92_01120.
7) Pyridoxine phosphate <=> Pyridoxal phosphate. Pyridoxine phosphate + Oxygen <=> Hydrogen peroxide + Pyridoxal phosphate (R00278, EC 1.4.3.5). Catalysed by pyridoxamine 5'-phosphate oxidase: pdxH (EJN92_05660).

## ADP-LDmanHep biosynthesis, sedoheptulose-7P => ADP-LDmanHep (module M00064, partly present)
1) Sedoheptulose 7-phosphate <=> D-glycero-beta-D-manno-Heptose 7-phosphate (R05645, EC 5.3.1.28). Catalysed by D-sedoheptulose 7-phosphate isomerase: EJN92_06625.
2) D-glycero-beta-D-manno-Heptose 7-phosphate <=> D-glycero-beta-D-manno-Heptose 1,7-bisphosphate. ATP + D-glycero-beta-D-manno-Heptose 7-phosphate <=> ADP + D-glycero-beta-D-manno-Heptose 1,7-bisphosphate (R05646, EC 2.7.1.167). Catalysed by D-glycero-beta-D-manno-heptose-7-phosphate kinase: rfaE1 (EJN92_14000).
3) D-glycero-beta-D-manno-Heptose 1,7-bisphosphate <=> D-glycero-beta-D-manno-Heptose 1-phosphate. D-glycero-beta-D-manno-Heptose 1,7-bisphosphate + H2O <=> D-glycero-beta-D-manno-Heptose 1-phosphate + Orthophosphate (R05647, EC 3.1.3.82). Catalysed by D-glycero-D-manno-heptose 1,7-bisphosphate phosphatase: EJN92_04385.
4) D-glycero-beta-D-manno-Heptose 1-phosphate <=> ADP-D-glycero-beta-D-manno-heptose. ATP + D-glycero-beta-D-manno-Heptose 1-phosphate <=> Diphosphate + ADP-D-glycero-beta-D-manno-heptose (R05644, EC 2.7.7.70). Catalysed by D-glycero-beta-D-manno-heptose 1-phosphate adenylyltransferase: rfaE2 (EJN92_11845).
5) ADP-D-glycero-beta-D-manno-heptose <=> ADP-L-glycero-beta-D-manno-heptose. Reaction R05176. No gene is listed for this step.

## Pantothenate biosynthesis, valine/L-aspartate => pantothenate (module M00119, partly present)
1) L-Valine <=> 3-Methyl-2-oxobutanoic acid. Reaction R01214 (EJN92_01745), as in step 5 of module M00019.
2) 3-Methyl-2-oxobutanoic acid <=> 2-Dehydropantoate. 5,10-Methylenetetrahydrofolate + 3-Methyl-2-oxobutanoic acid + H2O <=> Tetrahydrofolate + 2-Dehydropantoate (R01226, EC 2.1.2.11). Catalysed by 3-methyl-2-oxobutanoate hydroxymethyltransferase: panB (EJN92_15060).
3) 2-Dehydropantoate <=> (R)-Pantoate. Reaction R02472. No gene is listed for this step.
4) New starting compound: L-Aspartate <=> beta-Alanine. L-Aspartate <=> beta-Alanine + CO2 (R00489, EC 4.1.1.11). Catalysed by aspartate 1-decarboxylase: EJN92_12945.
5) (R)-Pantoate + beta-Alanine <=> Pantothenate. ATP + (R)-Pantoate + beta-Alanine <=> AMP + Diphosphate + Pantothenate (R02473, EC 6.3.2.1). Catalysed by pantoate--beta-alanine ligase: EJN92_20830.

## GABA (gamma-Aminobutyrate) shunt (module M00027, partly present)
1) L-Glutamate <=> 4-Aminobutanoate. Reaction R00261. No gene is listed for this step.
2) 4-Aminobutanoate <=> Succinate semialdehyde. 4-Aminobutanoate + 2-Oxoglutarate <=> Succinate semialdehyde + L-Glutamate (R01648, EC 2.6.1.19). Catalysed by 4-aminobutyrate aminotransferase: EJN92_19260.
3) Succinate semialdehyde <=> Succinate. Succinate semialdehyde + NAD+ + H2O <=> Succinate + NADH + H+ (R00713, EC 1.2.1.16). Catalysed by succinate-semialdehyde dehydrogenase / glutarate-semialdehyde dehydrogenase: EJN92_19255. Alternatively: Succinate semialdehyde + NADP+ + H2O <=> Succinate + NADPH + H+ (R00714, EC 1.2.1.16, 1.2.1.79). Catalysed by succinate-semialdehyde dehydrogenase / glutarate-semialdehyde dehydrogenase: EJN92_19255.

## C1-unit interconversion, prokaryotes (module M00140, partly present)
1) Tetrahydrofolate <=> 5,10-Methylenetetrahydrofolate. Reaction R00945 (EJN92_04445), as in step 1 of module M00346.
2) 5,10-Methylenetetrahydrofolate <=> 5,10-Methenyltetrahydrofolate. 5,10-Methylenetetrahydrofolate + NADP+ <=> 5,10-Methenyltetrahydrofolate + NADPH (R01220, EC 1.5.1.5). Catalysed by methylenetetrahydrofolate dehydrogenase (NADP+) / methenyltetrahydrofolate cyclohydrolase: folD (EJN92_01050).
3) 5,10-Methenyltetrahydrofolate <=> 10-Formyltetrahydrofolate. 5,10-Methenyltetrahydrofolate + H2O <=> 10-Formyltetrahydrofolate + H+ (R01655, EC 3.5.4.9). Catalysed by methylenetetrahydrofolate dehydrogenase (NADP+) / methenyltetrahydrofolate cyclohydrolase: folD.
4) 10-Formyltetrahydrofolate <=> Tetrahydrofolate. Reaction R00943. No gene is listed for this step.

## Assimilatory sulfate reduction, sulfate => H2S (module M00176, partly present)
1) Sulfate <=> Adenylyl sulfate. ATP + Sulfate <=> Diphosphate + Adenylyl sulfate (R00529, EC 2.7.7.4). Catalysed by sulfate adenylyltransferase subunit 1: EJN92_03140; sulfate adenylyltransferase subunit 2: cysD (EJN92_03135).
2) Adenylyl sulfate <=> 3'-Phosphoadenylyl sulfate. Reaction R00509. No gene is listed for this step.
3) 3'-Phosphoadenylyl sulfate <=> Sulfite. Thioredoxin + 3'-Phosphoadenylyl sulfate <=> Thioredoxin disulfide + Sulfite + Adenosine 3',5'-bisphosphate (R02021, EC 1.8.4.8). Catalysed by phosphoadenosine phosphosulfate reductase: EJN92_03130.
4) Sulfite <=> Hydrogen sulfide. Hydrogen sulfide + 3 NADP+ + 3 H2O <=> Sulfite + 3 NADPH + 3 H+ (R00858, EC 1.8.1.2). Catalysed by sulfite reductase (NADPH) flavoprotein alpha-component: EJN92_07250; sulfite reductase (NADPH) hemoprotein beta-component: EJN92_03120.

## Isoleucine biosynthesis, pyruvate => 2-oxobutanoate (module M00535, partly present)
1) Pyruvate <=> (R)-2-Methylmalate. Reaction R07399. No gene is listed for this step.
2) (R)-2-Methylmalate <=> 2-Methylmaleate. (R)-2-Methylmalate <=> 2-Methylmaleate + H2O (R03896, EC 4.2.1.35). Catalysed by 3-isopropylmalate/(R)-2-methylmalate dehydratase large subunit: leuC; 3-isopropylmalate/(R)-2-methylmalate dehydratase small subunit: leuD.
3) 2-Methylmaleate <=> D-erythro-3-Methylmalate. 2-Methylmaleate + H2O <=> D-erythro-3-Methylmalate (R03898, EC 4.2.1.35). Catalysed by 3-isopropylmalate/(R)-2-methylmalate dehydratase large subunit: leuC; 3-isopropylmalate/(R)-2-methylmalate dehydratase small subunit: leuD.
4) D-erythro-3-Methylmalate <=> 2-Oxobutanoate. 2-Oxobutanoate + CO2 + NADH + H+ <=> D-erythro-3-Methylmalate + NAD+ (R00994, EC 1.1.1.85). Catalysed by 3-isopropylmalate dehydrogenase: leuB.

## Und-P-alpha-L-Ara4N biosynthesis, UDP-Glc => UDP-L-Ara4FN => Und-P-alpha-L-Ara4N (module M00761, partly present)
1) UDP-glucose <=> UDP-glucuronate. UDP-glucose + H2O + 2 NAD+ <=> UDP-glucuronate + 2 NADH + 2 H+ (R00286, EC 1.1.1.22). Catalysed by UDPglucose 6-dehydrogenase: EJN92_06785, EJN92_13995.
2) UDP-glucuronate <=> UDP-L-Ara4O. Reaction R07658. No gene is listed for this step.
3) UDP-L-Ara4O <=> UDP-L-Ara4N. Reaction R07659. No gene is listed for this step.
4) UDP-L-Ara4N <=> UDP-L-Ara4FN. Reaction R07660. No gene is listed for this step.
5) UDP-L-Ara4FN <=> Undecaprenyl phosphate alpha-L-Ara4FN. UDP-L-Ara4FN + di-trans,poly-cis-Undecaprenyl phosphate <=> Undecaprenyl phosphate alpha-L-Ara4FN + UDP (R07661, EC 2.4.2.53). Catalysed by undecaprenyl-phosphate 4-deoxy-4-formamido-L-arabinose transferase: EJN92_17365.
6) Undecaprenyl phosphate alpha-L-Ara4FN <=> Undecaprenyl phosphate alpha-L-Ara4N. Undecaprenyl phosphate alpha-L-Ara4FN + H2O <=> Undecaprenyl phosphate alpha-L-Ara4N + Formate (R07662, EC 3.5.1.-). Catalysed by undecaprenyl phosphate-alpha-L-ara4FN deformylase: EJN92_17350.

## Hydroxyproline degradation, trans-4-hydroxy-L-proline => 2-oxoglutarate (module M00948, partly present)
1) Hydroxyproline <=> cis-4-Hydroxy-D-proline (R03296, EC 5.1.1.8). Catalysed by 4-hydroxyproline epimerase: EJN92_05405.
2) cis-4-Hydroxy-D-proline <=> 1-Pyrroline-4-hydroxy-2-carboxylate. cis-4-Hydroxy-D-proline + Acceptor <=> 1-Pyrroline-4-hydroxy-2-carboxylate + Reduced acceptor (R11428, EC 1.5.99.-). Catalysed by D-hydroxyproline dehydrogenase subunit beta: EJN92_05410; D-hydroxyproline dehydrogenase subunit alpha: EJN92_05420; D-hydroxyproline dehydrogenase subunit gamma: EJN92_05415.
3) 1-Pyrroline-4-hydroxy-2-carboxylate <=> 2,5-Dioxopentanoate. 1-Pyrroline-4-hydroxy-2-carboxylate + H2O <=> 2,5-Dioxopentanoate + Ammonia (R02280, EC 3.5.4.22). Catalysed by 1-pyrroline-4-hydroxy-2-carboxylate deaminase: EJN92_05450.
4) 2,5-Dioxopentanoate <=> 2-Oxoglutarate. Reaction R00264. No gene is listed for this step.

## Thiamine salvage pathway, HMP/HET => TMP (module M00899, partly present)
1) 5-(2-Hydroxyethyl)-4-methylthiazole <=> 4-Methyl-5-(2-phosphooxyethyl)thiazole. Reaction R04448. No gene is listed for this step.
2) New starting compound: 4-Amino-5-hydroxymethyl-2-methylpyrimidine <=> 4-Amino-2-methyl-5-(phosphooxymethyl)pyrimidine. ATP + 4-Amino-5-hydroxymethyl-2-methylpyrimidine <=> ADP + 4-Amino-2-methyl-5-(phosphooxymethyl)pyrimidine (R03471, EC 2.7.1.49). Catalysed by hydroxymethylpyrimidine/phosphomethylpyrimidine kinase: EJN92_04740, EJN92_14655.
3) 4-Amino-2-methyl-5-(phosphooxymethyl)pyrimidine <=> 4-Amino-5-hydroxymethyl-2-methylpyrimidine diphosphate. Reaction R04509 (EJN92_04740, EJN92_14655), as in step 7 of module M00127.
4) 4-Amino-5-hydroxymethyl-2-methylpyrimidine diphosphate + 4-Methyl-5-(2-phosphooxyethyl)thiazole <=> Thiamin monophosphate. 4-Amino-5-hydroxymethyl-2-methylpyrimidine diphosphate + 4-Methyl-5-(2-phosphooxyethyl)thiazole <=> Diphosphate + Thiamin monophosphate (R03223, EC 2.5.1.3). Catalysed by thiamine-phosphate pyrophosphorylase: EJN92_04735.

## C10-C20 isoprenoid biosynthesis, bacteria (module M00364, partly present)
1) Dimethylallyl diphosphate + Isopentenyl diphosphate <=> Geranyl diphosphate. Dimethylallyl diphosphate + Isopentenyl diphosphate <=> Diphosphate + Geranyl diphosphate (R01658, EC 2.5.1.1). Catalysed by farnesyl diphosphate synthase: EJN92_13310.
2) Geranyl diphosphate + Isopentenyl diphosphate <=> trans,trans-Farnesyl diphosphate. Geranyl diphosphate + Isopentenyl diphosphate <=> Diphosphate + trans,trans-Farnesyl diphosphate (R02003, EC 2.5.1.10). Catalysed by farnesyl diphosphate synthase: EJN92_13310.
3) trans,trans-Farnesyl diphosphate + Isopentenyl diphosphate <=> Geranylgeranyl diphosphate. Reaction R02061. No gene is listed for this step.

## Methionine degradation (module M00035, partly present)
1) L-Methionine <=> S-Adenosyl-L-methionine. Orthophosphate + Diphosphate + S-Adenosyl-L-methionine <=> ATP + L-Methionine + H2O (R00177, EC 2.5.1.6). Catalysed by S-adenosylmethionine synthetase: EJN92_05260.
2) S-Adenosyl-L-methionine <=> S-Adenosyl-L-homocysteine. Reaction R04858. No gene is listed for this step.
3) S-Adenosyl-L-homocysteine <=> L-Homocysteine. S-Adenosyl-L-homocysteine + H2O <=> Adenosine + L-Homocysteine (R00192, EC 3.13.2.1). Catalysed by adenosylhomocysteinase: EJN92_05100.
4) L-Serine + L-Homocysteine <=> L-Cystathionine. Reaction R01290. No gene is listed for this step.

## Acylglycerol degradation (module M00098, partly present)
1) Triacylglycerol <=> 1,2-Diacyl-sn-glycerol. Triacylglycerol + H2O <=> 1,2-Diacyl-sn-glycerol + Fatty acid (R02250, EC 3.1.1.3). Catalysed by triacylglycerol lipase: EJN92_13330.
2) 1,2-Diacyl-sn-glycerol <=> 1-Acylglycerol. 1,2-Diacyl-sn-glycerol + H2O <=> 1-Acylglycerol + Fatty acid (R02687, EC 3.1.1.3). Catalysed by triacylglycerol lipase: EJN92_13330.
3) 1-Acylglycerol <=> Glycerol. Reaction R01351. No gene is listed for this step.

## GDP-DDmanHep biosynthesis, sedoheptulose-7P => GDP-DDmanHep (module M01028, partly present)
1) Sedoheptulose 7-phosphate <=> D-glycero-alpha-D-manno-Heptose 7-phosphate (R09769, EC 5.3.1.28). Catalysed by D-sedoheptulose 7-phosphate isomerase: EJN92_06625.
2) D-glycero-alpha-D-manno-Heptose 7-phosphate <=> D-glycero-alpha-D-manno-Heptose 1,7-bisphosphate. Reaction R09770. No gene is listed for this step.
3) D-glycero-alpha-D-manno-Heptose 1,7-bisphosphate <=> D-glycero-alpha-D-manno-Heptose 1-phosphate. D-glycero-alpha-D-manno-Heptose 1,7-bisphosphate + H2O <=> D-glycero-alpha-D-manno-Heptose 1-phosphate + Orthophosphate (R09771, EC 3.1.3.83). Catalysed by D-glycero-D-manno-heptose 1,7-bisphosphate phosphatase: EJN92_04385.
4) D-glycero-alpha-D-manno-Heptose 1-phosphate <=> GDP-D-glycero-alpha-D-manno-heptose. Reaction R09772. No gene is listed for this step.

## Dimethylsulfoniopropionate (DMSP) degradation, demethylation pathway, DMSP => methanethiol (module M00990, partly present)
1) S,S-Dimethyl-beta-propiothetin <=> 3-(Methylthio)propanoate. Reaction R10333. No gene is listed for this step.
2) 3-(Methylthio)propanoate <=> 3-(Methylthio)propanoyl-CoA. ATP + 3-(Methylthio)propanoate + CoA <=> AMP + Diphosphate + 3-(Methylthio)propanoyl-CoA (R10820, EC 6.2.1.44). Catalysed by 3-(methylthio)propionyl---CoA ligase: EJN92_20055.
3) 3-(Methylthio)propanoyl-CoA <=> 3-(Methylthio)acryloyl-CoA. 3-(Methylthio)propanoyl-CoA + Acceptor <=> 3-(Methylthio)acryloyl-CoA + Reduced acceptor (R11130, EC 1.3.99.41). Catalysed by 3-(methylsulfanyl)propanoyl-CoA dehydrogenase: EJN92_12690, EJN92_15325.
4) 3-(Methylthio)acryloyl-CoA <=> Methanethiol + Acetaldehyde. Reaction R10936. No gene is listed for this step.

## Further reactions
(25R)-3alpha,7alpha,12alpha-Trihydroxy-5beta-cholestan-26-oyl-CoA <=> (25S)-3alpha,7alpha,12alpha-Trihydroxy-5beta-cholestan-26-oyl-CoA (R08734, EC 5.1.99.4). Catalysed by alpha-methylacyl-CoA racemase: EJN92_09685.
(25R)-3alpha,7alpha-Dihydroxy-5beta-cholestanoyl-CoA <=> (25S)-3alpha,7alpha-Dihydroxy-5beta-cholestanoyl-CoA (R08739, EC 5.1.99.4). Catalysed by alpha-methylacyl-CoA racemase: EJN92_09685.
3-Oxopropanoate <=> 3-Hydroxypropanoate. 3-Hydroxypropanoate + NADP+ <=> 3-Oxopropanoate + NADPH + H+ (R09289, EC 1.1.1.-). Catalysed by 3-hydroxypropanoate dehydrogenase: EJN92_20750; 3-hydroxy acid dehydrogenase / malonic semialdehyde reductase: EJN92_13705.
3-Hydroxypropionyl-CoA <=> Propenoyl-CoA. 3-Hydroxypropionyl-CoA <=> Propenoyl-CoA + H2O (R03045, EC 4.2.1.17). Catalysed by enoyl-CoA hydratase: EJN92_12455.
3-Oxo-OPC8-CoA <=> OPC6-CoA. OPC6-CoA + Acetyl-CoA <=> CoA + 3-Oxo-OPC8-CoA (R07891, EC 2.3.1.16). Catalysed by acetyl-CoA acyltransferase: EJN92_20135, EJN92_12700.
3-Oxo-OPC6-CoA <=> OPC4-CoA. OPC4-CoA + Acetyl-CoA <=> CoA + 3-Oxo-OPC6-CoA (R07895, EC 2.3.1.16). Catalysed by acetyl-CoA acyltransferase: EJN92_20135, EJN92_12700.
3-Oxo-OPC4-CoA <=> (+)-7-Isojasmonic acid CoA. (+)-7-Isojasmonic acid CoA + Acetyl-CoA <=> CoA + 3-Oxo-OPC4-CoA (R07899, EC 2.3.1.16). Catalysed by acetyl-CoA acyltransferase: EJN92_20135, EJN92_12700.
Acetoacetyl-CoA <=> (R)-3-Hydroxybutanoyl-CoA. (R)-3-Hydroxybutanoyl-CoA + NADP+ <=> Acetoacetyl-CoA + NADPH + H+ (R01977, EC 1.1.1.36). Catalysed by acetoacetyl-CoA reductase: EJN92_00200, phbB (EJN92_16820).
2-Oxoglutarate <=> L-Glutamate. L-Glutamate + NADP+ + H2O <=> 2-Oxoglutarate + Ammonia + NADPH + H+ (R00248, EC 1.4.1.13). Catalysed by glutamate synthase (NADPH) large chain: EJN92_12100; glutamate synthase (NADPH) small chain: EJN92_12105.
D-Erythrose 4-phosphate + Glycerone phosphate <=> Sedoheptulose 1,7-bisphosphate. Sedoheptulose 1,7-bisphosphate <=> Glycerone phosphate + D-Erythrose 4-phosphate (R01829, EC 4.1.2.13). Catalysed by fructose-bisphosphate aldolase, class II: EJN92_02495.
5'-Methylthioadenosine <=> S-Methyl-5-thio-D-ribose 1-phosphate. 5'-Methylthioadenosine + Orthophosphate <=> Adenine + S-Methyl-5-thio-D-ribose 1-phosphate (R01402, EC 2.4.2.28). Catalysed by purine-nucleoside/S-methyl-5'-thioadenosine phosphorylase / adenosine deaminase: pgeF.
4-Methylthio-2-oxobutanoic acid <=> L-Methionine. 4-Methylthio-2-oxobutanoic acid + L-Glutamate <=> L-Methionine + 2-Oxoglutarate (R07396, EC 2.6.1.57). Catalysed by aromatic-amino-acid transaminase: EJN92_01770, EJN92_16720.
Sirohydrochlorin <=> Cobalt-sirohydrochlorin. Sirohydrochlorin + Cobalt ion <=> Cobalt-sirohydrochlorin + 2 H+ (R05807, EC 4.99.1.3). Catalysed by sirohydrochlorin cobaltochelatase: EJN92_03180.
Geranylgeranyl diphosphate <=> Prephytoene diphosphate. 2 Geranylgeranyl diphosphate <=> Diphosphate + Prephytoene diphosphate (R02065, EC 2.5.1.32). Catalysed by 15-cis-phytoene synthase: hpnD (EJN92_01310).
Prephytoene diphosphate <=> 15-cis-Phytoene. Prephytoene diphosphate <=> Diphosphate + 15-cis-Phytoene (R04218, EC 2.5.1.32). Catalysed by 15-cis-phytoene synthase: hpnD.
trans-Anhydromevalonate 5-phosphate <=> Isopentenyl phosphate. trans-Anhydromevalonate 5-phosphate <=> Isopentenyl phosphate + CO2 (R12895, EC 4.1.1.126). Catalysed by flavin prenyltransferase: EJN92_12305.
5-Oxopentanoate <=> Glutarate. 5-Oxopentanoate + NAD+ + H2O <=> Glutarate + NADH + H+ (R02401, EC 1.2.1.20). Catalysed by succinate-semialdehyde dehydrogenase / glutarate-semialdehyde dehydrogenase: EJN92_19255.
Glutarate <=> Glutaryl-CoA. Glutarate + Succinyl-CoA <=> Glutaryl-CoA + Succinate (R13035, EC 2.8.3.-). Catalysed by glutaryl-CoA transferase: EJN92_19190.
Glutaryl-CoA <=> Crotonoyl-CoA. Glutaryl-CoA + Electron-transferring flavoprotein <=> Crotonoyl-CoA + Reduced electron-transferring flavoprotein + CO2 (R02488, EC 1.3.8.6). Catalysed by glutaryl-CoA dehydrogenase: EJN92_19195.
L-2-Aminoadipate 6-semialdehyde <=> L-2-Aminoadipate (R13037). Catalysed by L-aminoadipate-semialdehyde dehydrogenase: EJN92_18415.
L-2-Aminoadipate <=> 2-Oxoadipate. L-2-Aminoadipate + 2-Oxoglutarate <=> 2-Oxoadipate + L-Glutamate (R01939, EC 2.6.1.39). Catalysed by 2-aminoadipate transaminase: EJN92_02915.
2-Phosphoglycolate <=> Glycolate. 2-Phosphoglycolate + H2O <=> Glycolate + Orthophosphate (R01334, EC 3.1.3.18). Catalysed by phosphoglycolate phosphatase: EJN92_12435, EJN92_18880.
Glycolate + Oxygen <=> Glyoxylate + Hydrogen peroxide (R00475, EC 1.1.3.15). Catalysed by glycolate dehydrogenase FAD-linked subunit: EJN92_05720; glycolate dehydrogenase FAD-binding subunit: glcE (EJN92_05715); glycolate dehydrogenase iron-sulfur subunit: EJN92_05710.
Glyoxylate + L-Glutamate <=> 2-Oxoglutarate + Glycine. Glycine + 2-Oxoglutarate <=> Glyoxylate + L-Glutamate (R00372, EC 2.6.1.-). Catalysed by 2-aminoadipate transaminase: EJN92_02915.
Glyoxylate <=> Glycine. L-Alanine + Glyoxylate <=> Pyruvate + Glycine (R00369, EC 2.6.1.-). Catalysed by 2-aminoadipate transaminase: EJN92_02915.
Hydroxypyruvate <=> D-Glycerate. D-Glycerate + NADP+ <=> Hydroxypyruvate + NADPH + H+ (R01392, EC 1.1.1.79, 1.1.1.81). Catalysed by glyoxylate/hydroxypyruvate/2-ketogluconate reductase: EJN92_20710; glyoxylate/hydroxypyruvate reductase: EJN92_08225.
Uridine <=> alpha-D-Ribose 1-phosphate. Uridine + Orthophosphate <=> Uracil + alpha-D-Ribose 1-phosphate (R01876, EC 2.4.2.2). Catalysed by purine/pyrimidine-nucleoside phosphorylase: EJN92_16655.
Demethylmenaquinol <=> Menaquinol. Demethylmenaquinol + S-Adenosyl-L-methionine <=> Menaquinol + S-Adenosyl-L-homocysteine (R09736, EC 2.1.1.163). Catalysed by demethylmenaquinone methyltransferase / 2-methoxy-6-polyprenyl-1,4-benzoquinol methylase: EJN92_07930, ubiE.
5-Carboxy-2-pentenoyl-CoA <=> (3S)-3-Hydroxyadipyl-CoA. 5-Carboxy-2-pentenoyl-CoA + H2O <=> (3S)-3-Hydroxyadipyl-CoA (R06942, EC 4.2.1.17). Catalysed by enoyl-CoA hydratase: EJN92_12455.
3-Oxoadipyl-CoA <=> Succinyl-CoA. Succinyl-CoA + Acetyl-CoA <=> CoA + 3-Oxoadipyl-CoA (R00829, EC 2.3.1.16). Catalysed by acetyl-CoA acyltransferase: EJN92_20135, EJN92_12700.
Coproporphyrin III <=> Fe-coproporphyrin III. Fe-coproporphyrin III + 2 H+ <=> Coproporphyrin III + Fe2+ (R11329, EC 4.99.1.9). Catalysed by protoporphyrin/coproporphyrin ferrochelatase: EJN92_14730.
Pyruvate <=> L-Alanine. L-Alanine + 2-Oxoglutarate <=> Pyruvate + L-Glutamate (R00258, EC 2.6.1.2). Catalysed by alanine-synthesizing transaminase: EJN92_17385.
Anthraniloyl-CoA <=> 2-Methylquinolin-4-ol. Anthraniloyl-CoA + 2 Malonyl-CoA <=> 2-Methylquinolin-4-ol + 3 CO2 + 3 CoA (R12049, EC 2.3.1.-). Catalysed by acyl carrier protein: EJN92_08755, EJN92_08760, EJN92_10855, EJN92_18005.
Indoleglycerol phosphate <=> Indole. Indoleglycerol phosphate <=> Indole + D-Glyceraldehyde 3-phosphate (R02340, EC 4.2.1.20). Catalysed by tryptophan synthase alpha chain: EJN92_18090; tryptophan synthase beta chain: trpB.
Acetate <=> Acetyl-CoA. ATP + Acetate + CoA <=> AMP + Diphosphate + Acetyl-CoA (R00235, EC 6.2.1.1). Catalysed by acetyl-CoA synthetase: acs (EJN92_01730), EJN92_18775.
5,10-Methylenetetrahydrofolate <=> 5-Methyltetrahydrofolate. 5-Methyltetrahydrofolate + NAD+ <=> 5,10-Methylenetetrahydrofolate + NADH + H+ (R07168, EC 1.5.1.54). Catalysed by methylenetetrahydrofolate reductase (NADH): metF (EJN92_05090).
L-4-Hydroxyphenylglycine + L-Arginine + L-Serine <=> Nocardicin G. 5 ATP + 3 L-4-Hydroxyphenylglycine + L-Arginine + L-Serine + H2O <=> 5 AMP + 5 Diphosphate + Nocardicin G + L-4-Hydroxyphenylglycyl-L-arginine (R10880). Catalysed by MbtH protein: EJN92_09155.
Thiamin monophosphate <=> Thiamine. Thiamin monophosphate + H2O <=> Thiamine + Orthophosphate (R02135, EC 3.1.3.1, 3.1.3.100). Catalysed by alkaline phosphatase: EJN92_02355; ribosome biogenesis GTPase / thiamine phosphate phosphatase: rsgA (EJN92_21210).
5-Hydroxyisourate <=> 5-Hydroxy-2-oxo-4-ureido-2,5-dihydro-1H-imidazole-5-carboxylate. 5-Hydroxyisourate + H2O <=> 5-Hydroxy-2-oxo-4-ureido-2,5-dihydro-1H-imidazole-5-carboxylate (R06601, EC 3.5.2.17). Catalysed by 5-hydroxyisourate hydrolase: uraH (EJN92_07505).
(S)-Allantoin <=> Allantoate. (S)-Allantoin + H2O <=> Allantoate (R02425, EC 3.5.2.5). Catalysed by allantoinase: puuE (EJN92_07500).
L-Threonine <=> 2-Oxobutanoate. L-Threonine <=> 2-Oxobutanoate + Ammonia (R00996, EC 4.3.1.19). Catalysed by threonine dehydratase: EJN92_02930, ilvA (EJN92_12535).
L-Tryptophan <=> 7-Chloro-L-tryptophan. L-Tryptophan + FADH2 + Cl- + Oxygen + H+ <=> 7-Chloro-L-tryptophan + FAD + 2 H2O (R09570, EC 1.14.19.9). Catalysed by tryptophan 7-halogenase: EJN92_04270.
7,8-Dihydroneopterin 3'-triphosphate <=> 6-Pyruvoyltetrahydropterin. 7,8-Dihydroneopterin 3'-triphosphate <=> 6-Pyruvoyltetrahydropterin + Triphosphate (R04286, EC 4.2.3.12). Catalysed by 6-pyruvoyltetrahydropterin/6-carboxytetrahydropterin synthase: queD.
